One subsystem of Lactobacillus sp. UMNPBX3 (Tjmoutinho/Lactobacillus), a genome-scale metabolic model of Lactobacillus sp. UMNPBX3: 3 reactions and 3 genes.
The model file names no subsystems; reactions are grouped by the subsystem or pathway that their identifiers have in BiGG, VMH, KEGG or MetaCyc, so a group may be only a fragment of its pathway.

1. 6-Amino-2-oxohexanoate cyclation
   2-Oxo-6-aminocaproate -> H2O + H+ + delta1-Piperideine-2-carboxylate  (cytosol)

2. D-2,6-Diaminohexanoic acid 5,6-aminomutase, EC 5.4.3.4
   D-Lysine <-> 2,5-Diaminohexanoate  (cytosol)
   Genes: 2042044_._3_._peg_._589

3. N2-(D-1-carboxylethyl)-L-lysine:NADP+ oxidoreductase (L-lysine-forming), EC 1.5.1.16
   H2O + NADP + Lysopine <-> NADPH + Pyruvate + L-Lysine + H+  (cytosol)
   Genes: 2042044_._3_._peg_._1991 or 2042044_._3_._peg_._611

Subsystem: Lysine degradation